Biosynthesis of unsaturated fatty acids in Bacillus subtilis BEST7613
Subsystem of Path2Models BMID000000142671, a genome-scale metabolic model of Bacillus subtilis BEST7613. It holds 8 reactions and 22 genes.
The model assigns no subsystems; reactions are grouped by the KEGG pathway of their KEGG reaction, so a group may be only a fragment of its pathway. Arrows are two-way because the pipeline did not curate directions.

1. R07765, EC 1.3.1.93
   H(+) + NADH(2-) + (2E)-Octadecenoyl-[acp] ⇌ Octadecanoyl-[acyl-carrier protein] + NAD(+)  (intracellular)
   Genes: BEST7613_1162 or BEST7613_1820

2. Acyl-[acyl-carrier-protein],hydrogen-donor:oxygen oxidoreductase, EC 1.14.19.2
   Oleoyl-[acyl-carrier protein] + 2 H2O + an oxidized electron acceptor ⇌ Octadecanoyl-[acyl-carrier protein] + AH2 + dioxygen  (intracellular)
   Genes: BEST7613_4973

3. steroyl-CoA,hydrogen-donor:oxygen oxidoreductase, EC 1.14.19.1
   2 H(+) + 2 ferrocytochrome b5 + stearoyl-CoA(4-) + dioxygen ⇌ 2 ferricytochrome b5 + 2 H2O + oleoyl-CoA(4-)  (intracellular)
   Genes: BEST7613_4973

4. R07764, EC 4.2.1.134
   H2O + (2E)-Octadecenoyl-[acp] ⇌ 3-Hydroxyoctadecanoyl-[acp]  (intracellular)
   Genes: BEST7613_0406 or BEST7613_2731 or BEST7613_6787

5. R07763, EC 1.1.1.100
   H(+) + 3-Oxostearoyl-[acp] + NADPH ⇌ 3-Hydroxyoctadecanoyl-[acp] + NADP(+)  (intracellular)
   Genes: BEST7613_1192 or BEST7613_2425 or BEST7613_3306 or BEST7613_3402 or BEST7613_3573 or BEST7613_5261 or BEST7613_5627 or BEST7613_6433 or BEST7613_6506 or BEST7613_6919

6. R07759, EC 1.1.1.-, 1.1.1.211, 1.1.1.330
   H(+) + 3-oxooctadecanoyl-CoA(4-) + NADPH ⇌ 3-hydroxyoctadecanoyl-CoA(4-) + NADP(+)  (intracellular)
   Genes: BEST7613_1192 or BEST7613_2425 or BEST7613_3306 or BEST7613_3402 or BEST7613_3573 or BEST7613_5261 or BEST7613_5627 or BEST7613_6433 or BEST7613_6506 or BEST7613_6919

7. R07762, EC 2.3.1.179, 2.3.1.199, 2.3.1.41
   CO(2) + 3-Oxostearoyl-[acp] + holo-[acyl-carrier protein] ⇌ carboxyacetyl-[acyl-carrier protein] + palmitoyl-[acyl-carrier protein]  (intracellular)
   Genes: BEST7613_1122 or BEST7613_2104 or BEST7613_2910

8. Palmitoyl-CoA hydrolase, EC 3.1.2.2, 3.1.2.22
   H2O + palmitoyl-CoA ⇌ H(+) + palmitate + CoA  (intracellular)
   Genes: BEST7613_1011 or BEST7613_1808 or BEST7613_5173